Pathway: Metabolic pathways - Sphingopyxis granuli (part 5 of 8)
KEGG pathway sgi01100
Organism: Sphingopyxis granuli (Prokaryotes > Bacteria > Alphaproteobacteria > Sphingopyxis)
Genes are placed on KEGG's reference pathway by orthology. The organism may not use every step.

Thiamine biosynthesis, prokaryotes, AIR (+ DXP/tyrosine) => TMP/TPP (module M00127, partly present):
Step 7: 4-Amino-2-methyl-5-(phosphooxymethyl)pyrimidine <=> 4-Amino-5-hydroxymethyl-2-methylpyrimidine diphosphate. ATP + 4-Amino-2-methyl-5-(phosphooxymethyl)pyrimidine <=> ADP + 4-Amino-5-hydroxymethyl-2-methylpyrimidine diphosphate (R04509, EC 2.7.4.7). Catalysed by hydroxymethylpyrimidine/phosphomethylpyrimidine kinase: thiD (SGRAN_2084).
Step 8: 4-Amino-5-hydroxymethyl-2-methylpyrimidine diphosphate + 2-(2-Carboxy-4-methylthiazol-5-yl)ethyl phosphate <=> Thiamin monophosphate. 4-Amino-5-hydroxymethyl-2-methylpyrimidine diphosphate + 2-(2-Carboxy-4-methylthiazol-5-yl)ethyl phosphate <=> Thiamin monophosphate + Diphosphate + CO2 (R10712, EC 2.5.1.3). Catalysed by thiamine-phosphate pyrophosphorylase: SGRAN_0389, thiE (SGRAN_2163).
Step 9: Thiamin monophosphate <=> Thiamin diphosphate. ATP + Thiamin monophosphate <=> ADP + Thiamin diphosphate (R00617, EC 2.7.4.16). Catalysed by thiamine-monophosphate kinase: thiL (SGRAN_1681).

Tryptophan metabolism, tryptophan => kynurenine => 2-aminomuconate (module M00038, partly present):
Step 1: L-Tryptophan <=> L-Formylkynurenine. Reaction R00678 (SGRAN_3415), as in step 1 of module M00912.
Step 2: L-Formylkynurenine <=> L-Kynurenine. Reaction R01959. No gene is listed for this step.
Step 3: L-Kynurenine <=> 3-Hydroxy-L-kynurenine. Reaction R01960. No gene is listed for this step.
Step 4: 3-Hydroxy-L-kynurenine <=> 3-Hydroxyanthranilate. Reaction R02668 (SGRAN_3416, kynU), as in step 4 of module M00912.
Step 5: 3-Hydroxyanthranilate <=> 2-Amino-3-carboxymuconate semialdehyde. Reaction R02665 (nbaC), as in step 5 of module M00912.
Step 6: 2-Amino-3-carboxymuconate semialdehyde <=> 2-Aminomuconate semialdehyde. 2-Amino-3-carboxymuconate semialdehyde <=> 2-Aminomuconate semialdehyde + CO2 (R04323, EC 4.1.1.45). Catalysed by aminocarboxymuconate-semialdehyde decarboxylase: nbaD (SGRAN_3562).
Step 7: 2-Aminomuconate semialdehyde <=> 2-Aminomuconate. 2-Aminomuconate semialdehyde + NAD+ + H2O <=> 2-Aminomuconate + H+ + NADH (R03889, EC 1.2.1.32). Catalysed by aminomuconate-semialdehyde/2-hydroxymuconate-6-semialdehyde dehydrogenase: amnC.

Pyridoxal phosphate biosynthesis, erythrose-4P => pyridoxal-P (module M00124, partly present):
Step 1: D-Erythrose 4-phosphate <=> 4-Phospho-D-erythronate. Reaction R01825. No gene is listed for this step.
Step 2: 4-Phospho-D-erythronate <=> 2-Oxo-3-hydroxy-4-phosphobutanoate. Reaction R04210. No gene is listed for this step.
Step 3: 2-Oxo-3-hydroxy-4-phosphobutanoate <=> O-Phospho-4-hydroxy-L-threonine. O-Phospho-4-hydroxy-L-threonine + 2-Oxoglutarate <=> 2-Oxo-3-hydroxy-4-phosphobutanoate + L-Glutamate (R05085, EC 2.6.1.52). Catalysed by phosphoserine aminotransferase: serC.
Step 4: O-Phospho-4-hydroxy-L-threonine <=> 2-Amino-3-oxo-4-phosphonooxybutyrate. O-Phospho-4-hydroxy-L-threonine + NAD+ <=> 2-Amino-3-oxo-4-phosphonooxybutyrate + NADH + H+ (R05681, EC 1.1.1.262). Catalysed by 4-hydroxythreonine-4-phosphate dehydrogenase: pdxA (SGRAN_2984).
Step 5: 2-Amino-3-oxo-4-phosphonooxybutyrate <=> 3-Amino-2-oxopropyl phosphate. 2-Amino-3-oxo-4-phosphonooxybutyrate <=> 3-Amino-2-oxopropyl phosphate + CO2 (R07406, EC 1.1.1.262). Catalysed by 4-hydroxythreonine-4-phosphate dehydrogenase: pdxA.
Step 6: 3-Amino-2-oxopropyl phosphate <=> Pyridoxine phosphate. 3-Amino-2-oxopropyl phosphate + 1-Deoxy-D-xylulose 5-phosphate <=> Pyridoxine phosphate + Orthophosphate + 2 H2O (R05838, EC 2.6.99.2). Catalysed by pyridoxine 5-phosphate synthase: pdxJ (SGRAN_3029).
Step 7: Pyridoxine phosphate <=> Pyridoxal phosphate. Pyridoxine phosphate + Oxygen <=> Hydrogen peroxide + Pyridoxal phosphate (R00278, EC 1.4.3.5). Catalysed by pyridoxamine 5'-phosphate oxidase: pdxH (SGRAN_1353).

Methylcitrate cycle (module M00982, partly present):
Step 1: Oxaloacetate + Propanoyl-CoA <=> 2-Methylcitrate. Reaction R00931. No gene is listed for this step.
Step 2: 2-Methylcitrate <=> 2-Methyl-trans-aconitate. Reaction R11263. No gene is listed for this step.
Step 3: 2-Methyl-trans-aconitate <=> (Z)-But-2-ene-1,2,3-tricarboxylate. Reaction R11264. No gene is listed for this step.
Step 4: (Z)-But-2-ene-1,2,3-tricarboxylate <=> (2S,3R)-3-Hydroxybutane-1,2,3-tricarboxylate. (2S,3R)-3-Hydroxybutane-1,2,3-tricarboxylate <=> (Z)-But-2-ene-1,2,3-tricarboxylate + H2O (R04425, EC 4.2.1.99). Catalysed by aconitate hydratase A / 2-methylisocitrate dehydratase: acn.
Step 5: (2S,3R)-3-Hydroxybutane-1,2,3-tricarboxylate <=> Succinate. (2S,3R)-3-Hydroxybutane-1,2,3-tricarboxylate <=> Pyruvate + Succinate (R00409, EC 4.1.3.30). Catalysed by isocitrate/methylisocitrate lyase: aceA.
Step 6: Succinate <=> Fumarate. Reaction R02164 (sdhA, sdhB, sdhC, sdhD), as in step 8 of module M00009.
Step 7: Fumarate <=> (S)-Malate. Reaction R01082 (fumA, fumC), as in step 9 of module M00009.
Step 8: (S)-Malate <=> Oxaloacetate. Reaction R00342 (mdh), as in step 10 of module M00009.

Tyrosine degradation, tyrosine => homogentisate (module M00044, partly present):
Step 1: L-Tyrosine <=> 3-(4-Hydroxyphenyl)pyruvate. L-Tyrosine + 2-Oxoglutarate <=> 3-(4-Hydroxyphenyl)pyruvate + L-Glutamate (R00734, EC 2.6.1.1, 2.6.1.9). Catalysed by aspartate aminotransferase: SGRAN_0828, aspC (SGRAN_3427); histidinol-phosphate aminotransferase: hisC.
Step 2: 3-(4-Hydroxyphenyl)pyruvate <=> Homogentisate. 3-(4-Hydroxyphenyl)pyruvate + Oxygen <=> Homogentisate + CO2 (R02521, EC 1.13.11.27). Catalysed by 4-hydroxyphenylpyruvate dioxygenase: hpd (SGRAN_3706).
Step 3: Homogentisate <=> 4-Maleylacetoacetate. Reaction R02519. No gene is listed for this step.
Step 4: 4-Maleylacetoacetate <=> 4-Fumarylacetoacetate (R03181, EC 5.2.1.2). Catalysed by maleylacetoacetate isomerase: maiA (SGRAN_2099).
Step 5: 4-Fumarylacetoacetate <=> Acetoacetate + Fumarate. Acetoacetate + Fumarate <=> 4-Fumarylacetoacetate + H2O (R01364, EC 3.7.1.2). Catalysed by fumarylacetoacetate (FAA) hydrolase: SGRAN_1900.

Adenine ribonucleotide degradation, AMP => Urate (module M00958, partly present):
Step 1: AMP <=> IMP. Reaction R00181. No gene is listed for this step.
Step 2: IMP <=> Inosine. IMP + H2O <=> Inosine + Orthophosphate (R01126, EC 3.1.3.5). Catalysed by 5'/3'-nucleotidase: surE (SGRAN_1668).
Step 3: From the substrate of step 1: AMP <=> Adenosine. AMP + H2O <=> Adenosine + Orthophosphate (R00183, EC 3.1.3.5). Catalysed by 5'/3'-nucleotidase: surE.
Step 4: Adenosine <=> Inosine. Adenosine + H2O <=> Inosine + Ammonia (R01560, EC 3.5.4.4). Catalysed by purine-nucleoside/S-methyl-5'-thioadenosine phosphorylase / adenosine deaminase: yfiH (SGRAN_1275).
Step 5: Inosine <=> Hypoxanthine. Inosine + Orthophosphate <=> Hypoxanthine + alpha-D-Ribose 1-phosphate (R01863, EC 2.4.2.1). Catalysed by purine-nucleoside/S-methyl-5'-thioadenosine phosphorylase / adenosine deaminase: yfiH.
Step 6: Hypoxanthine <=> Xanthine. Reaction R01768 or R01769. No gene is listed for this step.
Step 7: Xanthine <=> Urate. Reaction R02103 or R02107. No gene is listed for this step.

Phenylalanine biosynthesis, chorismate => phenylpyruvate => phenylalanine (module M00024, partly present):
Step 1: Chorismate <=> Prephenate (R01715, EC 5.4.99.5). Catalysed by chorismate mutase: tyrA (SGRAN_2421).
Step 2: Prephenate <=> Phenylpyruvate. Prephenate <=> Phenylpyruvate + H2O + CO2 (R01373, EC 4.2.1.51). Catalysed by prephenate dehydratase: pheA (SGRAN_1311).
Step 3: Phenylpyruvate <=> L-Phenylalanine. L-Phenylalanine + 2-Oxoglutarate <=> Phenylpyruvate + L-Glutamate (R00694, EC 2.6.1.1, 2.6.1.9). Catalysed by aspartate aminotransferase: SGRAN_0828, aspC; histidinol-phosphate aminotransferase: hisC.

GABA (gamma-Aminobutyrate) shunt (module M00027, partly present):
Step 1: L-Glutamate <=> 4-Aminobutanoate. Reaction R00261. No gene is listed for this step.
Step 2: 4-Aminobutanoate <=> Succinate semialdehyde. 4-Aminobutanoate + 2-Oxoglutarate <=> Succinate semialdehyde + L-Glutamate (R01648, EC 2.6.1.19). Catalysed by 4-aminobutyrate aminotransferase / (S)-3-amino-2-methylpropionate transaminase / 5-aminovalerate transaminase: gabT (SGRAN_3294).
Step 3: Succinate semialdehyde <=> Succinate. Succinate semialdehyde + NAD+ + H2O <=> Succinate + NADH + H+ (R00713, EC 1.2.1.16). Catalysed by succinate-semialdehyde dehydrogenase / glutarate-semialdehyde dehydrogenase: gabD (SGRAN_3293), gabD2 (SGRAN_3346). Alternatively: Succinate semialdehyde + NADP+ + H2O <=> Succinate + NADPH + H+ (R00714, EC 1.2.1.16, 1.2.1.79). Catalysed by succinate-semialdehyde dehydrogenase / glutarate-semialdehyde dehydrogenase: gabD, gabD2.

C1-unit interconversion, prokaryotes (module M00140, partly present):
Step 1: Tetrahydrofolate <=> 5,10-Methylenetetrahydrofolate. 5,10-Methylenetetrahydrofolate + Glycine + H2O <=> Tetrahydrofolate + L-Serine (R00945, EC 2.1.2.1). Catalysed by glycine hydroxymethyltransferase: glyA (SGRAN_2438).
Step 2: 5,10-Methylenetetrahydrofolate <=> 5,10-Methenyltetrahydrofolate. 5,10-Methylenetetrahydrofolate + NADP+ <=> 5,10-Methenyltetrahydrofolate + NADPH (R01220, EC 1.5.1.5). Catalysed by methylenetetrahydrofolate dehydrogenase (NADP+) / methenyltetrahydrofolate cyclohydrolase: folD (SGRAN_3952).
Step 3: 5,10-Methenyltetrahydrofolate <=> 10-Formyltetrahydrofolate. 5,10-Methenyltetrahydrofolate + H2O <=> 10-Formyltetrahydrofolate + H+ (R01655, EC 3.5.4.9). Catalysed by methylenetetrahydrofolate dehydrogenase (NADP+) / methenyltetrahydrofolate cyclohydrolase: folD.
Step 4: 10-Formyltetrahydrofolate <=> Tetrahydrofolate. Reaction R00943. No gene is listed for this step.

Pantothenate biosynthesis, valine/L-aspartate => pantothenate (module M00119, partly present):
Step 1: L-Valine <=> 3-Methyl-2-oxobutanoic acid. Reaction R01214 (ilvE, ilvE2), as in step 5 of module M00019.
Step 2: 3-Methyl-2-oxobutanoic acid <=> 2-Dehydropantoate. 5,10-Methylenetetrahydrofolate + 3-Methyl-2-oxobutanoic acid + H2O <=> Tetrahydrofolate + 2-Dehydropantoate (R01226, EC 2.1.2.11). Catalysed by 3-methyl-2-oxobutanoate hydroxymethyltransferase: panB (SGRAN_0960).
Step 3: 2-Dehydropantoate <=> (R)-Pantoate. Reaction R02472. No gene is listed for this step.
Step 4: New starting compound: L-Aspartate <=> beta-Alanine. Reaction R00489. No gene is listed for this step.
Step 5: (R)-Pantoate + beta-Alanine <=> Pantothenate. ATP + (R)-Pantoate + beta-Alanine <=> AMP + Diphosphate + Pantothenate (R02473, EC 6.3.2.1). Catalysed by pantoate--beta-alanine ligase: panC (SGRAN_0353).

Entner-Doudoroff pathway, glucose-6P => glyceraldehyde-3P + pyruvate (module M00008, partly present):
Step 1: beta-D-Glucose 6-phosphate <=> D-Glucono-1,5-lactone 6-phosphate. Reaction R02736 (zwf), as in step 1 of module M00004.
Step 2: D-Glucono-1,5-lactone 6-phosphate <=> 6-Phospho-D-gluconate. Reaction R02035. No gene is listed for this step.
Step 3: 6-Phospho-D-gluconate <=> 2-Dehydro-3-deoxy-6-phospho-D-gluconate. 6-Phospho-D-gluconate <=> 2-Dehydro-3-deoxy-6-phospho-D-gluconate + H2O (R02036, EC 4.2.1.12). Catalysed by phosphogluconate dehydratase: edd (SGRAN_3544).
Step 4: 2-Dehydro-3-deoxy-6-phospho-D-gluconate <=> D-Glyceraldehyde 3-phosphate + Pyruvate (R05605, EC 4.1.2.14). Catalysed by 2-dehydro-3-deoxyphosphogluconate aldolase / (4S)-4-hydroxy-2-oxoglutarate aldolase: eda (SGRAN_3543).

Isoleucine biosynthesis, pyruvate => 2-oxobutanoate (module M00535, partly present):
Step 1: Pyruvate <=> (R)-2-Methylmalate. Reaction R07399. No gene is listed for this step.
Step 2: (R)-2-Methylmalate <=> 2-Methylmaleate. (R)-2-Methylmalate <=> 2-Methylmaleate + H2O (R03896, EC 4.2.1.35). Catalysed by 3-isopropylmalate/(R)-2-methylmalate dehydratase large subunit: leuC2, leuC; 3-isopropylmalate/(R)-2-methylmalate dehydratase small subunit: leuD2, leuD.
Step 3: 2-Methylmaleate <=> D-erythro-3-Methylmalate. 2-Methylmaleate + H2O <=> D-erythro-3-Methylmalate (R03898, EC 4.2.1.35). Catalysed by 3-isopropylmalate/(R)-2-methylmalate dehydratase large subunit: leuC2, leuC; 3-isopropylmalate/(R)-2-methylmalate dehydratase small subunit: leuD2, leuD.
Step 4: D-erythro-3-Methylmalate <=> 2-Oxobutanoate. 2-Oxobutanoate + CO2 + NADH + H+ <=> D-erythro-3-Methylmalate + NAD+ (R00994, EC 1.1.1.85). Catalysed by 3-isopropylmalate dehydrogenase: leuB.

Arginine succinyltransferase pathway, arginine => glutamate (module M00879, partly present):
Step 1: L-Arginine <=> N2-Succinyl-L-arginine. Succinyl-CoA + L-Arginine <=> CoA + N2-Succinyl-L-arginine (R00832, EC 2.3.1.109). Catalysed by arginine N-succinyltransferase: astA (SGRAN_2746).
Step 2: N2-Succinyl-L-arginine <=> N2-Succinyl-L-ornithine. N2-Succinyl-L-arginine + 2 H2O <=> N2-Succinyl-L-ornithine + CO2 + 2 Ammonia (R04189, EC 3.5.3.23). Catalysed by succinylarginine dihydrolase: astB (SGRAN_2747).
Step 3: N2-Succinyl-L-ornithine <=> N-Succinyl-L-glutamate 5-semialdehyde. Reaction R04217. No gene is listed for this step.
Step 4: N-Succinyl-L-glutamate 5-semialdehyde <=> N-Succinyl-L-glutamate. N-Succinyl-L-glutamate 5-semialdehyde + NAD+ + H2O <=> N-Succinyl-L-glutamate + NADH + H+ (R05049, EC 1.2.1.71). Catalysed by succinylglutamic semialdehyde dehydrogenase: astD (SGRAN_2472).
Step 5: N-Succinyl-L-glutamate <=> L-Glutamate. Reaction R00411. No gene is listed for this step.

Guanine ribonucleotide degradation, GMP => Urate (module M00959, partly present):
Step 1: GMP <=> Guanosine. GMP + H2O <=> Guanosine + Orthophosphate (R01227, EC 3.1.3.5). Catalysed by 5'/3'-nucleotidase: surE.
Step 2: Guanosine <=> Guanine. Guanosine + Orthophosphate <=> Guanine + alpha-D-Ribose 1-phosphate (R02147, EC 2.4.2.1). Catalysed by purine-nucleoside/S-methyl-5'-thioadenosine phosphorylase / adenosine deaminase: yfiH.
Step 3: Guanine <=> Xanthine. Guanine + H2O <=> Xanthine + Ammonia (R01676, EC 3.5.4.3). Catalysed by guanine deaminase: guaD (SGRAN_2694).
Step 4: Xanthine <=> Urate. Reaction R02103 or R02107. No gene is listed for this step.

Thiamine salvage pathway, HMP/HET => TMP (module M00899, partly present):
Step 1: 5-(2-Hydroxyethyl)-4-methylthiazole <=> 4-Methyl-5-(2-phosphooxyethyl)thiazole. Reaction R04448. No gene is listed for this step.
Step 2: New starting compound: 4-Amino-5-hydroxymethyl-2-methylpyrimidine <=> 4-Amino-2-methyl-5-(phosphooxymethyl)pyrimidine. ATP + 4-Amino-5-hydroxymethyl-2-methylpyrimidine <=> ADP + 4-Amino-2-methyl-5-(phosphooxymethyl)pyrimidine (R03471, EC 2.7.1.49). Catalysed by hydroxymethylpyrimidine/phosphomethylpyrimidine kinase: thiD.
Step 3: 4-Amino-2-methyl-5-(phosphooxymethyl)pyrimidine <=> 4-Amino-5-hydroxymethyl-2-methylpyrimidine diphosphate. Reaction R04509 (thiD), as in step 7 of module M00127.
Step 4: 4-Amino-5-hydroxymethyl-2-methylpyrimidine diphosphate + 4-Methyl-5-(2-phosphooxyethyl)thiazole <=> Thiamin monophosphate. 4-Amino-5-hydroxymethyl-2-methylpyrimidine diphosphate + 4-Methyl-5-(2-phosphooxyethyl)thiazole <=> Diphosphate + Thiamin monophosphate (R03223, EC 2.5.1.3). Catalysed by thiamine-phosphate pyrophosphorylase: SGRAN_0389, thiE.

C10-C20 isoprenoid biosynthesis, bacteria (module M00364, partly present):
Step 1: Dimethylallyl diphosphate + Isopentenyl diphosphate <=> Geranyl diphosphate. Dimethylallyl diphosphate + Isopentenyl diphosphate <=> Diphosphate + Geranyl diphosphate (R01658, EC 2.5.1.1). Catalysed by farnesyl diphosphate synthase: ispA (SGRAN_0972).
Step 2: Geranyl diphosphate + Isopentenyl diphosphate <=> trans,trans-Farnesyl diphosphate. Geranyl diphosphate + Isopentenyl diphosphate <=> Diphosphate + trans,trans-Farnesyl diphosphate (R02003, EC 2.5.1.10). Catalysed by farnesyl diphosphate synthase: ispA.
Step 3: trans,trans-Farnesyl diphosphate + Isopentenyl diphosphate <=> Geranylgeranyl diphosphate. Reaction R02061. No gene is listed for this step.

Methionine degradation (module M00035, partly present):
Step 1: L-Methionine <=> S-Adenosyl-L-methionine. Orthophosphate + Diphosphate + S-Adenosyl-L-methionine <=> ATP + L-Methionine + H2O (R00177, EC 2.5.1.6). Catalysed by S-adenosylmethionine synthetase: metK (SGRAN_3510).
Step 2: S-Adenosyl-L-methionine <=> S-Adenosyl-L-homocysteine. Reaction R04858. No gene is listed for this step.
Step 3: S-Adenosyl-L-homocysteine <=> L-Homocysteine. S-Adenosyl-L-homocysteine + H2O <=> Adenosine + L-Homocysteine (R00192, EC 3.13.2.1). Catalysed by adenosylhomocysteinase: ahcY (SGRAN_3468).
Step 4: L-Serine + L-Homocysteine <=> L-Cystathionine. Reaction R01290. No gene is listed for this step.

Dissimilatory nitrate reduction, nitrate => ammonia (module M00530, partly present):
Step 1: Nitrate <=> Nitrite. Nitrite + Acceptor + H2O <=> Nitrate + Reduced acceptor (R00798, EC 1.7.99.-). Catalysed by nitrate reductase / nitrite oxidoreductase, alpha subunit: narG (SGRAN_3846); nitrate reductase / nitrite oxidoreductase, beta subunit: narH (SGRAN_3847); nitrate reductase gamma subunit: narI (SGRAN_3849). Alternatively: Nitrate + Hydroquinone <=> Nitrite + Quinone + H2O (R09497, EC 1.7.5.1). Catalysed by nitrate reductase / nitrite oxidoreductase, alpha subunit: narG; nitrate reductase / nitrite oxidoreductase, beta subunit: narH; nitrate reductase gamma subunit: narI.
Step 2: Nitrite <=> Ammonia. Reaction R00787 or R05712. No gene is listed for this step.

UDP-GalNAcA biosynthesis, UDP-GlcNAc => UDP-GalNAcA (module M01036, partly present):
Step 1: UDP-N-acetyl-alpha-D-glucosamine <=> UDP-N-acetyl-2-amino-2-deoxy-D-glucuronate. UDP-N-acetyl-alpha-D-glucosamine + 2 NAD+ + H2O <=> UDP-N-acetyl-2-amino-2-deoxy-D-glucuronate + 2 NADH + 2 H+ (R00421, EC 1.1.1.136). Catalysed by UDP-N-acetyl-D-glucosamine/UDP-N-acetyl-D-galactosamine dehydrogenase: wbpO (SGRAN_2375).
Step 2: UDP-N-acetyl-2-amino-2-deoxy-D-glucuronate <=> UDP-N-acetyl-D-galactosaminuronic acid. Reaction R08706. No gene is listed for this step.
Step 3: From the substrate of step 1: UDP-N-acetyl-alpha-D-glucosamine <=> UDP-N-acetyl-D-galactosamine. Reaction R00418. No gene is listed for this step.
Step 4: UDP-N-acetyl-D-galactosamine <=> UDP-N-acetyl-D-galactosaminuronic acid. UDP-N-acetyl-D-galactosamine + 2 NAD+ + H2O <=> UDP-N-acetyl-D-galactosaminuronic acid + 2 NADH + 2 H+ (R06894, EC 1.1.1.-). Catalysed by UDP-N-acetyl-D-glucosamine/UDP-N-acetyl-D-galactosamine dehydrogenase: wbpO.

Dimethylsulfoniopropionate (DMSP) degradation, demethylation pathway, DMSP => methanethiol (module M00990, partly present):
Step 1: S,S-Dimethyl-beta-propiothetin <=> 3-(Methylthio)propanoate. Reaction R10333. No gene is listed for this step.
Step 2: 3-(Methylthio)propanoate <=> 3-(Methylthio)propanoyl-CoA. ATP + 3-(Methylthio)propanoate + CoA <=> AMP + Diphosphate + 3-(Methylthio)propanoyl-CoA (R10820, EC 6.2.1.44). Catalysed by 3-(methylthio)propionyl---CoA ligase: alkK (SGRAN_0425), alkK2 (SGRAN_0448), alkK4 (SGRAN_1960), SGRAN_4016.
Step 3: 3-(Methylthio)propanoyl-CoA <=> 3-(Methylthio)acryloyl-CoA. 3-(Methylthio)propanoyl-CoA + Acceptor <=> 3-(Methylthio)acryloyl-CoA + Reduced acceptor (R11130, EC 1.3.99.41). Catalysed by 3-(methylsulfanyl)propanoyl-CoA dehydrogenase: acd2 (SGRAN_2322), SGRAN_3657.
Step 4: 3-(Methylthio)acryloyl-CoA <=> Methanethiol + Acetaldehyde. Reaction R10936. No gene is listed for this step.

UDP-MurNAc biosynthesis, anhMurNAc => UDP-MurNAc (module M00996, partly present):
Step 1: 1,6-Anhydro-N-acetyl-beta-muramate <=> N-Acetylmuramic acid 6-phosphate. Reaction R12755. No gene is listed for this step.
Step 2: N-Acetylmuramic acid 6-phosphate <=> N-Acetylmuramate. Reaction R11785. No gene is listed for this step.
Step 3: N-Acetylmuramate <=> N-Acetylmuramic acid alpha-1-phosphate. N-Acetylmuramate + ATP <=> N-Acetylmuramic acid alpha-1-phosphate + ADP (R11024, EC 2.7.1.221). Catalysed by N-acetylmuramate 1-kinase: SGRAN_3465.
Step 4: N-Acetylmuramic acid alpha-1-phosphate <=> UDP-N-acetylmuramate. N-Acetylmuramic acid alpha-1-phosphate + UTP <=> UDP-N-acetylmuramate + Diphosphate (R11025, EC 2.7.7.99). Catalysed by N-acetyl-alpha-D-muramate 1-phosphate uridylyltransferase: SGRAN_3464.

Further reactions:
(25R)-3alpha,7alpha,12alpha-Trihydroxy-5beta-cholestan-26-oyl-CoA <=> (25S)-3alpha,7alpha,12alpha-Trihydroxy-5beta-cholestan-26-oyl-CoA (R08734, EC 5.1.99.4). Catalysed by alpha-methylacyl-CoA racemase: mcr (SGRAN_1084), mcr2 (SGRAN_2027), mcr3 (SGRAN_2928).
(25R)-3alpha,7alpha-Dihydroxy-5beta-cholestanoyl-CoA <=> (25S)-3alpha,7alpha-Dihydroxy-5beta-cholestanoyl-CoA (R08739, EC 5.1.99.4). Catalysed by alpha-methylacyl-CoA racemase: mcr, mcr2, mcr3.
3-Oxo-OPC8-CoA <=> OPC6-CoA. OPC6-CoA + Acetyl-CoA <=> CoA + 3-Oxo-OPC8-CoA (R07891, EC 2.3.1.16). Catalysed by acetyl-CoA acyltransferase: fadA, pcaF, fadA5, fadA6.
3-Oxo-OPC6-CoA <=> OPC4-CoA. OPC4-CoA + Acetyl-CoA <=> CoA + 3-Oxo-OPC6-CoA (R07895, EC 2.3.1.16). Catalysed by acetyl-CoA acyltransferase: fadA, pcaF, fadA5, fadA6.
3-Oxo-OPC4-CoA <=> (+)-7-Isojasmonic acid CoA. (+)-7-Isojasmonic acid CoA + Acetyl-CoA <=> CoA + 3-Oxo-OPC4-CoA (R07899, EC 2.3.1.16). Catalysed by acetyl-CoA acyltransferase: fadA, pcaF, fadA5, fadA6.
2-Oxoglutarate <=> L-Glutamate. L-Glutamate + NADP+ + H2O <=> 2-Oxoglutarate + Ammonia + NADPH + H+ (R00248, EC 1.4.1.13, 1.4.1.4). Catalysed by glutamate dehydrogenase (NADP+): gdhA (SGRAN_1975); glutamate synthase (NADPH) large chain: gltB (SGRAN_1551); glutamate synthase (NADPH) small chain: gltD (SGRAN_1553).
5'-Methylthioadenosine <=> 5-Methylthio-D-ribose. 5'-Methylthioadenosine + H2O <=> Adenine + 5-Methylthio-D-ribose (R01401, EC 3.2.2.9). Catalysed by adenosylhomocysteine nucleosidase: SGRAN_3788.
5'-Methylthioadenosine <=> S-Methyl-5-thio-D-ribose 1-phosphate. 5'-Methylthioadenosine + Orthophosphate <=> Adenine + S-Methyl-5-thio-D-ribose 1-phosphate (R01402, EC 2.4.2.28). Catalysed by purine-nucleoside/S-methyl-5'-thioadenosine phosphorylase / adenosine deaminase: yfiH.
Cobyrinate <=> Cob(II)yrinate a,c diamide. Cobyrinate + 2 L-Glutamine + 2 ATP + 2 H2O <=> Cob(II)yrinate a,c diamide + 2 L-Glutamate + 2 ADP + 2 Orthophosphate (R05815, EC 6.3.5.11). Catalysed by cobyrinic acid a,c-diamide synthase: cobB (SGRAN_3622).
Geranylgeranyl diphosphate <=> Prephytoene diphosphate. 2 Geranylgeranyl diphosphate <=> Diphosphate + Prephytoene diphosphate (R02065, EC 2.5.1.32). Catalysed by 15-cis-phytoene synthase: SGRAN_2406.
Prephytoene diphosphate <=> 15-cis-Phytoene. Prephytoene diphosphate <=> Diphosphate + 15-cis-Phytoene (R04218, EC 2.5.1.32). Catalysed by 15-cis-phytoene synthase: SGRAN_2406.
5-Aminopentanoate <=> 5-Oxopentanoate. 5-Aminopentanoate + 2-Oxoglutarate <=> 5-Oxopentanoate + L-Glutamate (R02274, EC 2.6.1.48). Catalysed by 4-aminobutyrate aminotransferase / (S)-3-amino-2-methylpropionate transaminase / 5-aminovalerate transaminase: gabT.
5-Oxopentanoate <=> Glutarate. 5-Oxopentanoate + NAD+ + H2O <=> Glutarate + NADH + H+ (R02401, EC 1.2.1.20). Catalysed by succinate-semialdehyde dehydrogenase / glutarate-semialdehyde dehydrogenase: gabD, gabD2.
Glutarate <=> Glutaryl-CoA. Glutarate + Succinyl-CoA <=> Glutaryl-CoA + Succinate (R13035, EC 2.8.3.-). Catalysed by glutaryl-CoA transferase: caiB (SGRAN_0237).
Glutaryl-CoA <=> Crotonoyl-CoA. Glutaryl-CoA + Electron-transferring flavoprotein <=> Crotonoyl-CoA + Reduced electron-transferring flavoprotein + CO2 (R02488, EC 1.3.8.6). Catalysed by glutaryl-CoA dehydrogenase: gcdH (SGRAN_1634), thnN (SGRAN_2787).
L-2-Aminoadipate 6-semialdehyde <=> L-2-Aminoadipate (R13037). Catalysed by L-aminoadipate-semialdehyde dehydrogenase: alh-9 (SGRAN_3646).
Hydrogenobyrinate <=> Hydrogenobyrinate a,c diamide. Hydrogenobyrinate + 2 L-Glutamine + 2 ATP + 2 H2O <=> Hydrogenobyrinate a,c diamide + 2 Orthophosphate + 2 L-Glutamate + 2 ADP (R05224, EC 6.3.5.9). Catalysed by cobyrinic acid a,c-diamide synthase: cobB.
Hydrogenobyrinate a,c diamide <=> Cob(II)yrinate a,c diamide. Hydrogenobyrinate a,c diamide + Cobalt ion + ATP + H2O <=> Cob(II)yrinate a,c diamide + Orthophosphate + ADP + H+ (R05227, EC 6.6.1.2). Catalysed by cobaltochelatase CobS: cobS (SGRAN_1344); cobaltochelatase CobT: cobT2 (SGRAN_1341).
Hydroxypyruvate <=> D-Glycerate. D-Glycerate + NAD+ <=> Hydroxypyruvate + NADH + H+ (R01388, EC 1.1.1.26). Catalysed by glyoxylate reductase: gyaR (SGRAN_2467).
2-Phosphoglycolate <=> Glycolate. 2-Phosphoglycolate + H2O <=> Glycolate + Orthophosphate (R01334, EC 3.1.3.18). Catalysed by phosphoglycolate phosphatase: gph (SGRAN_2105).
Demethylmenaquinol <=> Menaquinol. Demethylmenaquinol + S-Adenosyl-L-methionine <=> Menaquinol + S-Adenosyl-L-homocysteine (R09736, EC 2.1.1.163). Catalysed by demethylmenaquinone methyltransferase / 2-methoxy-6-polyprenyl-1,4-benzoquinol methylase: ubiE.
trans-Cinnamate <=> cis-3-(3-Carboxyethenyl)-3,5-cyclohexadiene-1,2-diol. trans-Cinnamate + Oxygen + NADH + H+ <=> cis-3-(3-Carboxyethenyl)-3,5-cyclohexadiene-1,2-diol + NAD+ (R06783, EC 1.14.12.19). Catalysed by 3-phenylpropionate/trans-cinnamate dioxygenase ferredoxin reductase component: camA (SGRAN_1201), fdr (SGRAN_1587), camA2 (SGRAN_2775), camA3 (SGRAN_3240).
4-Methylbenzyl alcohol <=> p-Tolualdehyde. 4-Methylbenzyl alcohol + NAD+ <=> p-Tolualdehyde + NADH + H+ (R05282, EC 1.1.1.90). Catalysed by aryl-alcohol dehydrogenase: geoA (SGRAN_1191).
2-Methylbenzyl alcohol <=> 2-Methylbenzaldehyde. 2-Methylbenzyl alcohol + NAD+ <=> 2-Methylbenzaldehyde + NADH + H+ (R05348, EC 1.1.1.90). Catalysed by aryl-alcohol dehydrogenase: geoA.
3-Methylbenzyl alcohol <=> 3-Methylbenzaldehyde. 3-Methylbenzyl alcohol + NAD+ <=> 3-Methylbenzaldehyde + NADH + H+ (R05347, EC 1.1.1.90). Catalysed by aryl-alcohol dehydrogenase: geoA.
2-(1,2-Epoxy-1,2-dihydrophenyl)acetyl-CoA <=> 2-Oxepin-2(3H)-ylideneacetyl-CoA (R09837, EC 5.3.3.18). Catalysed by 2-(1,2-epoxy-1,2-dihydrophenyl)acetyl-CoA isomerase: SGRAN_0498, SGRAN_0510, SGRAN_1038, SGRAN_1194, paaG3 (SGRAN_2577).
3-Oxo-5,6-dehydrosuberyl-CoA <=> 5-Carboxy-2-pentenoyl-CoA. 3-Oxo-5,6-dehydrosuberyl-CoA + CoA <=> 5-Carboxy-2-pentenoyl-CoA + Acetyl-CoA (R09839, EC 2.3.1.223). Catalysed by 2-(1,2-epoxy-1,2-dihydrophenyl)acetyl-CoA isomerase: SGRAN_0498, SGRAN_0510, SGRAN_1038, SGRAN_1194, paaG3.
5-Carboxy-2-pentenoyl-CoA <=> (3S)-3-Hydroxyadipyl-CoA. 5-Carboxy-2-pentenoyl-CoA + H2O <=> (3S)-3-Hydroxyadipyl-CoA (R06942, EC 4.2.1.17). Catalysed by enoyl-CoA hydratase: crt, crt3.
(3S)-3-Hydroxyadipyl-CoA <=> 3-Oxoadipyl-CoA. (3S)-3-Hydroxyadipyl-CoA + NAD+ <=> 3-Oxoadipyl-CoA + NADH + H+ (R06941, EC 1.1.1.157). Catalysed by 3-hydroxybutyryl-CoA dehydrogenase: hbd (SGRAN_4048).
3-Oxoadipyl-CoA <=> Succinyl-CoA. Succinyl-CoA + Acetyl-CoA <=> CoA + 3-Oxoadipyl-CoA (R00829, EC 2.3.1.16). Catalysed by acetyl-CoA acyltransferase: fadA, pcaF, fadA5, fadA6.
3,4-Dihydroxy-L-phenylalanine <=> 4,5-seco-Dopa. 3,4-Dihydroxy-L-phenylalanine + Oxygen <=> 4,5-seco-Dopa (R08836, EC 1.13.11.-). Catalysed by 4,5-DOPA dioxygenase extradiol: ygiD (SGRAN_3328).
Coproporphyrin III <=> Fe-coproporphyrin III. Fe-coproporphyrin III + 2 H+ <=> Coproporphyrin III + Fe2+ (R11329, EC 4.99.1.9). Catalysed by protoporphyrin/coproporphyrin ferrochelatase: hemH.
Oxaloacetate <=> L-Aspartate. L-Aspartate + 2-Oxoglutarate <=> Oxaloacetate + L-Glutamate (R00355, EC 2.6.1.1). Catalysed by aspartate aminotransferase: SGRAN_0828, aspC.
Glycine <=> 5-Aminolevulinate. Succinyl-CoA + Glycine <=> 5-Aminolevulinate + CoA + CO2 (R00830, EC 2.3.1.37). Catalysed by 5-aminolevulinate synthase: hemA (SGRAN_1987).
Anthraniloyl-CoA <=> 2-Methylquinolin-4-ol. Anthraniloyl-CoA + 2 Malonyl-CoA <=> 2-Methylquinolin-4-ol + 3 CO2 + 3 CoA (R12049, EC 2.3.1.-). Catalysed by acyl carrier protein: SGRAN_1010.
Indoleglycerol phosphate <=> Indole. Indoleglycerol phosphate <=> Indole + D-Glyceraldehyde 3-phosphate (R02340, EC 4.2.1.20). Catalysed by tryptophan synthase alpha chain: trpA; tryptophan synthase beta chain: trpB.
Nitric oxide <=> Nitrous oxide. 2 Nitric oxide + 2 Ferrocytochrome c + 2 H+ <=> Nitrous oxide + 2 Ferricytochrome c + H2O (R00294, EC 1.7.2.5). Catalysed by nitric oxide reductase subunit B: norB (SGRAN_3801).
Acetate <=> Acetyl-CoA. ATP + Acetate + CoA <=> AMP + Diphosphate + Acetyl-CoA (R00235, EC 6.2.1.1). Catalysed by acetyl-CoA synthetase: acsA (SGRAN_3647).
D-Glucose 1-phosphate <=> UDP-glucose. UTP + D-Glucose 1-phosphate <=> Diphosphate + UDP-glucose (R00289, EC 2.7.7.9). Catalysed by UTP--glucose-1-phosphate uridylyltransferase: galU (SGRAN_0906).
L-Gulonate <=> L-Gulono-1,4-lactone. L-Gulono-1,4-lactone + H2O <=> L-Gulonate (R02933, EC 3.1.1.17). Catalysed by gluconolactonase: gnl (SGRAN_3348), gnl2 (SGRAN_3512).
5,10-Methylenetetrahydrofolate <=> 5-Methyltetrahydrofolate. 5-Methyltetrahydrofolate + NAD+ <=> 5,10-Methylenetetrahydrofolate + NADH + H+ (R07168, EC 1.5.1.54). Catalysed by methylenetetrahydrofolate reductase (NADH): metF (SGRAN_1020).
2-trans,6-trans-Farnesal <=> Farnesoic acid. 2-trans,6-trans-Farnesal + NAD+ + H2O <=> Farnesoic acid + NADH + H+ (R08146, EC 1.2.1.3). Catalysed by aldehyde dehydrogenase (NAD+): badH (SGRAN_1062), betB (SGRAN_3459).
Naphthalene <=> cis-1,2-Dihydronaphthalene-1,2-diol. Naphthalene + Oxygen + NADH + H+ <=> cis-1,2-Dihydronaphthalene-1,2-diol + NAD+ (R02968, EC 1.14.12.12). Catalysed by naphthalene 1,2-dioxygenase ferredoxin reductase component: thnY (SGRAN_2805).
Maleic acid <=> Fumarate (R01087, EC 5.2.1.1). Catalysed by maleate isomerase: maiA2 (SGRAN_2937).
L-Threonine <=> 2-Oxobutanoate. L-Threonine <=> 2-Oxobutanoate + Ammonia (R00996, EC 4.3.1.19). Catalysed by threonine dehydratase: tdcB2 (SGRAN_1151), tdcB (SGRAN_1983).
(Gal)2 (GlcNAc)2 (S)3 <=> (Gal)2 (GlcNAc)2 (S)2. G01945 + H2O <=> G01977 + Sulfate (R07806, EC 3.1.6.4). Catalysed by N-acetylgalactosamine-6-sulfatase: SGRAN_1170.
S-Adenosyl-L-homocysteine <=> S-Ribosyl-L-homocysteine. S-Adenosyl-L-homocysteine + H2O <=> S-Ribosyl-L-homocysteine + Adenine (R00194, EC 3.2.2.9). Catalysed by adenosylhomocysteine nucleosidase: SGRAN_3788.
Ammonia <=> L-Glutamine. ATP + L-Glutamate + Ammonia <=> ADP + Orthophosphate + L-Glutamine (R00253, EC 6.3.1.2). Catalysed by glutamine synthetase: glnA (SGRAN_3456).
Very-long-chain acyl-CoA <=> Very-long-chain alpha-carboxyacyl-CoA. ATP + Very-long-chain acyl-CoA + HCO3- <=> ADP + Orthophosphate + Very-long-chain alpha-carboxyacyl-CoA (R13256, EC 6.4.1.-). Catalysed by acetyl-CoA/propionyl-CoA/long-chain acyl-CoA carboxylase, biotin carboxylase, biotin carboxyl carrier protein: accC.
(2R)-3-Sulfolactate <=> 3-Sulfopyruvate. (2R)-3-Sulfolactate + NAD+ <=> 3-Sulfopyruvate + NADH + H+ (R07136, EC 1.1.1.37). Catalysed by malate dehydrogenase: mdh.
